filtered-Reactions.tbl (DriesClose/Validation-PaRMMoSaHN): L-phenylalanine biosynthesis III (cytosolic, plants)
Organism: an organism or community that the file does not name
6 reactions and 4 genes.

1. L-arogenate hydro-lyase (decarboxylating; L-phenylalanine-forming), EC 4.2.1.51
   H+ + Pretyrosine => H2O + CO2 + L-Phenylalanine  (cytosol)
   Genes: EABAIN_09510

2. L-Phenylalanine:2-oxoglutarate aminotransferase, EC 2.6.1.1, 2.6.1.57, 2.6.1.27
   2-Oxoglutarate + L-Phenylalanine <=> L-Glutamate + Phenylpyruvate  (cytosol)
   Genes: EABAIN_00200 or EABAIN_00975 or EABAIN_10010

3. L-Tyrosine:2-oxoglutarate aminotransferase, EC 2.6.1.1
   2-Oxoglutarate + L-Tyrosine <=> L-Glutamate + p-hydroxyphenylpyruvate  (cytosol)
   Genes: EABAIN_00200 or EABAIN_00975 or EABAIN_10010

4. 2-keto-4-methylthiobutyrate transamination, EC 2.6.1.57
   L-Glutamate + 4-methylthio 2-oxobutyrate <=> 2-Oxoglutarate + L-Methionine  (cytosol)
   Genes: EABAIN_10010

5. L-arogenate:2-oxoglutarate aminotransferase, EC 2.6.1.78
   Oxaloacetate + Pretyrosine <=> L-Aspartate + Prephenate  (cytosol)
   Genes: EABAIN_00200 or EABAIN_10010

6. prephenate hydro-lyase (decarboxylating; phenylpyruvate-forming), EC 4.2.1.51
   H+ + Prephenate => H2O + CO2 + Phenylpyruvate  (cytosol)
   Genes: EABAIN_09510

Genes: EABAIN_09510, EABAIN_00200, EABAIN_00975, EABAIN_10010